A KEGG organism pathway
Organism: Bradyrhizobium sp. 62B (Prokaryotes > Bacteria > Alphaproteobacteria > Bradyrhizobium)
The steps and any description are KEGG's general ones. This genome's genes are matched to them by orthology.
Only part of this genome's gene assignments is listed here.

Genes
  htpG (ML401_03715): molecular chaperone HtpG [K04079]

Name of this pathway: Protein processing in endoplasmic reticulum - Bradyrhizobium sp. 62B
KEGG pathway bray04141
Class: Genetic Information Processing > Folding, sorting and degradation
